One subsystem of The Consensus Genome-Scale Metabolic Model of Yeast (sys-bio/temp-biomodels), a genome-scale metabolic model of Saccharomyces cerevisiae S288C: 3 reactions and 3 genes.
The model file names no subsystems; reactions are grouped by the subsystem or pathway that their identifiers have in BiGG, VMH, KEGG or MetaCyc, so a group may be only a fragment of its pathway.

1. glutathione:dehydroascorbate oxidoreductase, EC 2.5.1.18, 1.8.5.1
   2 glutathione + dehydroascorbate ⇌ glutathione disulfide + ascorbate  (cytoplasm)
   Genes: ECM4
   Note: NOTES: added after new annotation (PR #142) | MetaNetX ID curated (PR #220)

2. Glutathione S-transferase omega-like 2 (EC 2.5.1.18) (Extracellular mutant protein 4) (Glutathione-dependent dehydroascorbate reductase) (EC 1.8.5.1)
   2 glutathione + dehydroascorbate ⇌ glutathione disulfide + ascorbate  (peroxisome)
   Genes: GTO1
   Note: NOTES: added after new annotation (PR #142) | MetaNetX ID curated (PR #220)

3. D-Glucuronolactone:NAD+ oxidoreductase, EC 1.2.1.3
   2 H2O + NAD + D-Glucuronolactone → 3 H+ + NADH + D-Glucarate  (cytoplasm)
   Genes: HFD1
   Note: NOTES: added after new annotation (PR #142) | rxnDirection curated (PR #227)

Genes: ECM4, GTO1, HFD1

Subsystem: Ascorbate and aldarate metabolism